Phosphatidylethanolamine Biosynthesis PE(22:6(4Z,7Z,10Z,13Z,16Z,19Z)/22:0) (SMP0167172, PW168841)

Organism: Rattus norvegicus
Category: Metabolite Pathway / Metabolic
Propagated by homology from SMP0015829

Summary:
Phosphatidylethanolamines (PE) are a class of phospholipids that incorporate a phosphoric acid headgroup into a diacylglycerol backbone. They are the second most abundant phospholipid in eukaryotic cell membranes, and contrary to phosphatidylcholine, it is concentrated with phosphatidylserine in the cell membrane's inner leaflet. In Homo sapiens, there exist two phosphatidylethanolamine biosynthesis pathways. In the visualization, all enzymes that are dark green in colour are membrane-localized. The first pathway synthesizes phosphatidylethanolamine from ethanolamine via the Kennedy pathway. First, the cytosol-localized enzyme choline/ethanolamine kinase catalyzes the conversion of choline into phosphocholine. Second, choline-phosphate cytidylyltransferase, localized to the endoplasmic reticulum membrane, catalyzes the conversion of phosphocholine to CDP-choline. Last, choline/ethanolaminephosphotransferase catalyzes phosphatidylcholine biosynthesis from CDP-choline. It requires either magnesium or manganese ions as cofactors. Phosphatidylethanolamine is also synthesized from phosphatidylserine at the mitochondrial inner membrane by phosphatidylserine decarboxylase. Phosphatidylserine, itself, is synthesized using a base-exchange reaction with phosphatidylcholine. This reaction is catalyzed by phosphatidylserine synthase which is located in the endoplasmic reticulum membrane.

Proteins:
Choline/ethanolamine kinase; Choline-phosphate cytidylyltransferase B; PhosphatidylSerine SYnthase; Choline/EthanolaminePhosphoTransferase

Genes in the diagram:
Etnk2, Pcyt1b, Ptdss1, Pisd, Selenoi

Metabolites:
Adenosine diphosphate; Adenosine triphosphate; Carbon dioxide; CDP-ethanolamine; Choline; Cytidine monophosphate; Cytidine triphosphate; DG(22:6(4Z,7Z,10Z,13Z,16Z,19Z)/22:0/0:0); Ethanolamine; Hydrogen Ion; L-Serine; O-Phosphoethanolamine; PC(22:6(4Z,7Z,10Z,13Z,16Z,19Z)/22:0); PE(22:6(4Z,7Z,10Z,13Z,16Z,19Z)/22:0); Phosphatidylcholine; PS(22:6(4Z,7Z,10Z,13Z,16Z,19Z)/22:0); Pyrophosphate

Reactions among these elements:
1. Ethanolamine + Adenosine triphosphate => O-Phosphoethanolamine + Adenosine diphosphate + Hydrogen Ion; catalysed by Choline/ethanolamine kinase (Chka)
2. CDP-ethanolamine + DG(22:6(4Z,7Z,10Z,13Z,16Z,19Z)/22:0/0:0) => Cytidine monophosphate + PE(22:6(4Z,7Z,10Z,13Z,16Z,19Z)/22:0); catalysed by Choline/ethanolaminephosphotransferase
3. PC(22:6(4Z,7Z,10Z,13Z,16Z,19Z)/22:0) + L-Serine => Choline + PS(22:6(4Z,7Z,10Z,13Z,16Z,19Z)/22:0); catalysed by Phosphatidylserine synthase
4. PS(22:6(4Z,7Z,10Z,13Z,16Z,19Z)/22:0) => PE(22:6(4Z,7Z,10Z,13Z,16Z,19Z)/22:0) + Carbon dioxide; catalysed by Phosphatidylserine decarboxylase

References:
PMID 15057822, PMID 15632090, PMID 22673903